Cardiolipin Biosynthesis CL(18:4(6Z,9Z,12Z,15Z)/20:2(11Z,14Z)/18:4(6Z,9Z,12Z,15Z)/16:0) (SMP0246502)

Organism: Homo sapiens
Category: Metabolite Pathway / Metabolic

Summary:
Cardiolipin (CL) is an important component of the inner mitochondrial membrane where it constitutes about 20% of the total lipid composition. It is essential for the optimal function of numerous enzymes that are involved in mitochondrial energy metabolism (Wikipedia). Cardiolipin biosynthesis occurs mainly in the mitochondria, but there also exists an alternative synthesis route for CDP-diacylglycerol that takes place in the endoplasmic reticulum. This second route may supplement this pathway. All membrane-localized enzymes are coloured dark green in the image. First, dihydroxyacetone phosphate (or glycerone phosphate) from glycolysis is used by the cytosolic enzyme glycerol-3-phosphate dehydrogenase [NAD(+)] to synthesize sn-glycerol 3-phosphate. Second, the mitochondrial outer membrane enzyme glycerol-3-phosphate acyltransferase esterifies an acyl-group to the sn-1 position of sn-glycerol 3-phosphate to form 1-acyl-sn-glycerol 3-phosphate (lysophosphatidic acid or LPA). Third, the enzyme 1-acyl-sn-glycerol-3-phosphate acyltransferase converts LPA into phosphatidic acid (PA or 1,2-diacyl-sn-glycerol 3-phosphate) by esterifying an acyl-group to the sn-2 position of the glycerol backbone. PA is then transferred to the inner mitochondrial membrane to continue cardiolipin synthesis. Fourth, magnesium-dependent phosphatidate cytidylyltransferase catalyzes the conversion of PA into CDP-diacylglycerol. Fifth, CDP-diacylglycerol--glycerol-3-phosphate 3-phosphatidyltransferase synthesizes phosphatidylglycerophosphate (PGP). Sixth, phosphatidylglycerophosphatase and protein-tyrosine phosphatase dephosphorylates PGP to form phosphatidylglycerol (PG). Last, cardiolipin synthase catalyzes the synthesis of cardiolipin by transferring a phosphatidyl group from a second CDP-diacylglycerol to PG. It requires a divalent metal cation cofactor.

Proteins:
Glycerol-3-phosphate dehydrogenase [NAD(+)], cytoplasmic (GPD1, P21695); 1-Acyl-sn-glycerol-3-phosphate acyltransferase epsilon (AGPAT5, Q9NUQ2); Phosphatidate cytidylyltransferase 2 (CDS2, O95674); CDP-diacylglycerol--glycerol-3-phosphate 3-phosphatidyltransferase, mitochondrial (PGS1, Q32NB8); Phosphatidylglycerophosphatase and protein-tyrosine phosphatase 1 (PTPMT1, Q8WUK0); Cardiolipin synthase (CRLS1, Q9UJA2); Glycerol-3-phosphate acyltransferase

Genes in the diagram:
GPAM

Metabolites:
Coenzyme A; Cytidine monophosphate; Cytidine triphosphate; Dihydroxyacetone phosphate; Eicosadienoyl-CoA; Glycerol 3-phosphate; Hydrogen Ion; LysoPA(18:4(6Z,9Z,12Z,15Z)/0:0); NAD; NADH; PA(18:4(6Z,9Z,12Z,15Z)/20:2(11Z,14Z)); PG(16:0/16:0); Phosphate; Pyrophosphate; Stearidonoyl-CoA; Water

Reactions among these elements:
1. Dihydroxyacetone phosphate + NADH => Glycerol 3-phosphate + NAD; catalysed by Glycerol-3-phosphate dehydrogenase [NAD(+)], cytoplasmic (GPD1)
2. Stearidonoyl-CoA + Glycerol 3-phosphate => Coenzyme A + LysoPA(18:4(6Z,9Z,12Z,15Z)/0:0); catalysed by Glycerol-3-phosphate acyltransferase (GPAM)
3. LysoPA(18:4(6Z,9Z,12Z,15Z)/0:0) + Eicosadienoyl-CoA => Coenzyme A + PA(18:4(6Z,9Z,12Z,15Z)/20:2(11Z,14Z)); catalysed by 1-Acyl-sn-glycerol-3-phosphate acyltransferase epsilon

References:
PMID 16678169, PMID 21173190, PMID 22409430, PMID 18238778, PMID 24549054, PMID 7772607, PMID 14702039, PMID 17974005